One subsystem of Lactobacillus paracasei strain 1316.rep2_LPAR (Tjmoutinho/Lactobacillus), a genome-scale metabolic model of Lacticaseibacillus paracasei: 11 reactions and 9 genes.
The model file names no subsystems; reactions are grouped by the subsystem or pathway that their identifiers have in BiGG, VMH, KEGG or MetaCyc, so a group may be only a fragment of its pathway.

1. ATP:L-glutamate 5-phosphotransferase, EC 2.7.2.11
   ATP + L-Glutamate ⇌ ADP + L-Glutamyl 5-phosphate  (cytosol)
   Genes: 1597_._18_._peg_._552

2. L-glutamate-5-semialdehyde:NADP+ 5-oxidoreductase (phosphorylating), EC 1.2.1.41
   NADPH + H+ + L-Glutamyl 5-phosphate → NADP + Phosphate + L-Glutamate5-semialdehyde  (cytosol)
   Genes: 1597_._18_._peg_._553

3. L-glutamate 5-semialdehyde dehydratase (spontaneous)
   L-Glutamate5-semialdehyde → H2O + H+ + 1-Pyrroline-5-carboxylate  (cytosol)

4. L-Proline:NADP+ 5-oxidoreductase, EC 1.5.1.2
   NADP + L-Proline ⇌ NADPH + 2 H+ + 1-Pyrroline-5-carboxylate  (cytosol)
   Genes: 1597_._18_._peg_._1214

5. L-Proline:NAD+ 5-oxidoreductase, EC 1.5.1.2
   NAD + L-Proline ⇌ NADH + 2 H+ + 1-Pyrroline-5-carboxylate  (cytosol)
   Genes: 1597_._18_._peg_._1214

6. gamma-glutamyl-gamma aminobutyric acid dehydrogenase, EC 1.2.1.-
   H2O + NADP + gamma-glutamyl-gamma-butyraldehyde → NADPH + 2 H+ + gamma-Glutamyl-GABA  (cytosol)
   Genes: 1597_._18_._peg_._2848

7. 4-aminobutanal:NAD+ 1-oxidoreductase, EC 1.2.1.-, 1.2.1.19, 1.2.1.3
   H2O + NAD + 4-Aminobutanal → NADH + 2 H+ + GABA  (cytosol)
   Genes: 1597_._18_._peg_._2848 or 1597_._18_._peg_._1635

8. L-Arginine:4-aminobutanoate amidinotransferase, EC 2.1.4.1
   L-Arginine + GABA ⇌ Ornithine + 4-Guanidinobutanoate  (cytosol)
   Genes: 1597_._18_._peg_._2524

9. L-ornithine carboxy-lyase (putrescine-forming), EC 4.1.1.17
   Ornithine + H+ → CO2 + Putrescine  (cytosol)
   Genes: 1597_._18_._peg_._1883 or 1597_._18_._peg_._2845

10. L-ornithine ammonia-lyase (cyclizing; L-proline-forming), EC 4.3.1.12
   Ornithine ⇌ NH3 + L-Proline  (cytosol)
   Genes: 1597_._18_._peg_._2571

11. rxn05126, EC 1.2.1.-
   H2O + NAD + gamma-glutamyl-gamma-butyraldehyde → NADH + 2 H+ + gamma-Glutamyl-GABA  (cytosol)
   Genes: 1597_._18_._peg_._2848

Subsystem: Arginine and proline metabolism